Pre-synaptic neuron GSMM (SchroederLabWSU/ecMMU1868-TPS): Transport, extracellular (part 2 of 37)
Organism: Mus musculus
6163 reactions and 291 genes.

- L-Arginine [cytoplasm] + 3.55455 prot_P70423 [cytoplasm] => L-Arginine [extracellular]. ARGtiDF (reversible), encoded by Slc7a3.
- L-Arginine [extracellular] + Ornithine [cytoplasm] + 0.24205 prot_A0A1D5RMA4 [cytoplasm] => L-Arginine [cytoplasm] + Ornithine [extracellular]. Arginine/ornithine antiporter, encoded by Slc7a6.
- L-Arginine [cytoplasm] + L-Glutamine [extracellular] + Proton [extracellular] + 0.0358097 prot_A0A1D5RMA4 [cytoplasm] + 0.298988 prot_P10852 [cytoplasm] => L-Arginine [extracellular] + L-Glutamine [cytoplasm] + Proton [cytoplasm]. Transport of Glutamine by y+LAT1 or y+LAT2 with co-transporter of h in small intestine and kidney, encoded by Slc3a2 and Slc7a6.
- L-Arginine [extracellular] + Sodium [extracellular] + 2.48043 prot_Q9JMA9 [cytoplasm] => L-Arginine [cytoplasm] + Sodium [cytoplasm]. L-arginine transport in via sodium symport, encoded by Slc6a14.
- L-Arginine [cytoplasm] + L-Glutamine [extracellular] + Proton [extracellular] + 0.100433 prot_A0A0G2JE10 [cytoplasm] + 0.298988 prot_P10852 [cytoplasm] => L-Arginine [extracellular] + L-Glutamine [cytoplasm] + Proton [cytoplasm]. Transport of Glutamine by y+LAT1 or y+LAT2 with co-transporter of h in small intestine and kidney, encoded by Slc7a7 and Slc3a2.
- L-Arginine [extracellular] + 2.1057 prot_Q3UTL4 [cytoplasm] => L-Arginine [cytoplasm]. ARGtiDF, encoded by Slc7a1.
- L-Arginine [cytoplasm] + L-Histidine [extracellular] + Sodium [extracellular] + 0.0358097 prot_A0A1D5RMA4 [cytoplasm] + 0.298988 prot_P10852 [cytoplasm] => L-Arginine [extracellular] + L-Histidine [cytoplasm] + Sodium [cytoplasm]. Transport of L-Histidine by y+LAT1 or y+LAT2 transporters in small intestine and kidney, encoded by Slc3a2 and Slc7a6.
- L-Arginine [extracellular] + 1.54845 prot_E9QJY0 [cytoplasm] => L-Arginine [cytoplasm]. ARGtiDF, encoded by Slc7a2.
- L-Arginine [cytoplasm] + L-Histidine [extracellular] + Sodium [extracellular] + 0.100433 prot_A0A0G2JE10 [cytoplasm] + 0.298988 prot_P10852 [cytoplasm] => L-Arginine [extracellular] + L-Histidine [cytoplasm] + Sodium [cytoplasm]. Transport of L-Histidine by y+LAT1 or y+LAT2 transporters in small intestine and kidney, encoded by Slc7a7 and Slc3a2.
- L-Arginine [extracellular] + 3.55455 prot_P70423 [cytoplasm] => L-Arginine [cytoplasm]. ARGtiDF, encoded by Slc7a3.
- L-Arginine [cytoplasm] + Proton [extracellular] + L-Histidine [extracellular] + 0.0358097 prot_A0A1D5RMA4 [cytoplasm] + 0.298988 prot_P10852 [cytoplasm] => L-Arginine [extracellular] + Proton [cytoplasm] + L-Histidine [cytoplasm]. Transport of Histidine by y+LAT1 or y+LAT2 with co-transporter of h in small intestine and kidney, encoded by Slc3a2 and Slc7a6.
- L-Arginine [extracellular] + 0.100433 prot_A0A0G2JE10 [cytoplasm] + 0.298988 prot_P10852 [cytoplasm] + Putrescine [cytoplasm] => L-Arginine [cytoplasm] + Putrescine [extracellular]. Putrescine Export via Putrescine/Arginine Exchanger, encoded by Slc3a2 and Slc7a7.
- L-Arginine [cytoplasm] + Proton [extracellular] + L-Histidine [extracellular] + 0.100433 prot_A0A0G2JE10 [cytoplasm] + 0.298988 prot_P10852 [cytoplasm] => L-Arginine [extracellular] + Proton [cytoplasm] + L-Histidine [cytoplasm]. Transport of Histidine by y+LAT1 or y+LAT2 with co-transporter of h in small intestine and kidney, encoded by Slc7a7 and Slc3a2.
- L-Arginine [extracellular] + L-Histidine [cytoplasm] + 0.24205 prot_A0A1D5RMA4 [cytoplasm] => L-Arginine [cytoplasm] + L-Histidine [extracellular]. Y+LAT2 Utilized transport, encoded by Slc7a6.
- L-Arginine [cytoplasm] + Proton [extracellular] + L-Leucine [extracellular] + 0.0358097 prot_A0A1D5RMA4 [cytoplasm] + 0.298988 prot_P10852 [cytoplasm] => L-Arginine [extracellular] + Proton [cytoplasm] + L-Leucine [cytoplasm]. Transport of Leucine by y+LAT1 or y+LAT2 with co-transporter of h in small intestine and kidney, encoded by Slc3a2 and Slc7a6.
- L-Arginine [extracellular] + L-Citrulline [cytoplasm] + 0.24205 prot_A0A1D5RMA4 [cytoplasm] => L-Arginine [cytoplasm] + L-Citrulline [extracellular]. Y+LAT2 Utilized transport, encoded by Slc7a6.
- L-Arginine [cytoplasm] + Proton [extracellular] + L-Leucine [extracellular] + 0.100433 prot_A0A0G2JE10 [cytoplasm] + 0.298988 prot_P10852 [cytoplasm] => L-Arginine [extracellular] + Proton [cytoplasm] + L-Leucine [cytoplasm]. Transport of Leucine by y+LAT1 or y+LAT2 with co-transporter of h in small intestine and kidney, encoded by Slc7a7 and Slc3a2.
- L-Arginine [extracellular] + Glycine [cytoplasm] + 0.643035 prot_F7AUJ6 [cytoplasm] => L-Arginine [cytoplasm] + Glycine [extracellular]. Amino Acid-Polyamine-Organocation (APC) TCDB:2.A.3.8.15, encoded by Slc7a9.
- L-Arginine [cytoplasm] + Proton [extracellular] + L-Methionine [extracellular] + 0.0358097 prot_A0A1D5RMA4 [cytoplasm] + 0.298988 prot_P10852 [cytoplasm] => L-Arginine [extracellular] + Proton [cytoplasm] + L-Methionine [cytoplasm]. Transport of Methionine by y+LAT1 or y+LAT2 with co-transporter of h in small intestine and kidney, encoded by Slc3a2 and Slc7a6.
- L-Arginine [extracellular] + L-Glutamine [cytoplasm] + 0.0868611 prot_F7AUJ6 [cytoplasm] => L-Arginine [cytoplasm] + L-Glutamine [extracellular]. Amino Acid-Polyamine-Organocation (APC) TCDB:2.A.3.8.15, encoded by Slc7a9.
- L-Arginine [cytoplasm] + Proton [extracellular] + L-Methionine [extracellular] + 0.100433 prot_A0A0G2JE10 [cytoplasm] + 0.298988 prot_P10852 [cytoplasm] => L-Arginine [extracellular] + Proton [cytoplasm] + L-Methionine [cytoplasm]. Transport of Methionine by y+LAT1 or y+LAT2 with co-transporter of h in small intestine and kidney, encoded by Slc7a7 and Slc3a2.
- L-Arginine [extracellular] + 0.643035 prot_F7AUJ6 [cytoplasm] + L-Serine [cytoplasm] => L-Arginine [cytoplasm] + L-Serine [extracellular]. Amino Acid-Polyamine-Organocation (APC) TCDB:2.A.3.8.15, encoded by Slc7a9.
- L-Arginine [cytoplasm] + Proton [extracellular] + L-Phenylalanine [extracellular] + 0.0358097 prot_A0A1D5RMA4 [cytoplasm] + 0.298988 prot_P10852 [cytoplasm] => L-Arginine [extracellular] + Proton [cytoplasm] + L-Phenylalanine [cytoplasm]. Transport of Phenylalanine by y+LAT1 or y+LAT2 with co-transporter of h in small intestine and kidney, encoded by Slc3a2 and Slc7a6.
- L-Arginine [extracellular] + L-Methionine [cytoplasm] + 0.561071 prot_F7AUJ6 [cytoplasm] => L-Arginine [cytoplasm] + L-Methionine [extracellular]. Amino Acid-Polyamine-Organocation (APC) TCDB:2.A.3.8.15, encoded by Slc7a9.
- L-Arginine [cytoplasm] + Proton [extracellular] + L-Phenylalanine [extracellular] + 0.100433 prot_A0A0G2JE10 [cytoplasm] + 0.298988 prot_P10852 [cytoplasm] => L-Arginine [extracellular] + Proton [cytoplasm] + L-Phenylalanine [cytoplasm]. Transport of Phenylalanine by y+LAT1 or y+LAT2 with co-transporter of h in small intestine and kidney, encoded by Slc7a7 and Slc3a2.
- L-Arginine [extracellular] + 0.643035 prot_F7AUJ6 [cytoplasm] + L-Tryptophan [cytoplasm] => L-Arginine [cytoplasm] + L-Tryptophan [extracellular]. Amino Acid-Polyamine-Organocation (APC) TCDB:2.A.3.8.15, encoded by Slc7a9.
- L-Arginine [cytoplasm] + L-Histidine [extracellular] + 0.24205 prot_A0A1D5RMA4 [cytoplasm] => L-Arginine [extracellular] + L-Histidine [cytoplasm]. Y+LAT2 Utilized transport (reversible), encoded by Slc7a6.
- L-Arginine [extracellular] + L-Phenylalanine [cytoplasm] + 0.142818 prot_F7AUJ6 [cytoplasm] => L-Arginine [cytoplasm] + L-Phenylalanine [extracellular]. Amino Acid-Polyamine-Organocation (APC) TCDB:2.A.3.8.15, encoded by Slc7a9.
- L-Arginine [cytoplasm] + L-Citrulline [extracellular] + 0.24205 prot_A0A1D5RMA4 [cytoplasm] => L-Arginine [extracellular] + L-Citrulline [cytoplasm]. Y+LAT2 Utilized transport (reversible), encoded by Slc7a6.
- L-Arginine [extracellular] + 0.643035 prot_F7AUJ6 [cytoplasm] + L-Tyrosine [cytoplasm] => L-Arginine [cytoplasm] + L-Tyrosine [extracellular]. Amino Acid-Polyamine-Organocation (APC) TCDB:2.A.3.8.15, encoded by Slc7a9.
- L-Arginine [cytoplasm] + Glycine [extracellular] + Sodium [extracellular] + 0.24205 prot_A0A1D5RMA4 [cytoplasm] => L-Arginine [extracellular] + Glycine [cytoplasm] + Sodium [cytoplasm]. Y+LAT2 Utilized transport, encoded by Slc7a6.
- L-Arginine [extracellular] + L-Cysteine [cytoplasm] + 0.643035 prot_F7AUJ6 [cytoplasm] => L-Arginine [cytoplasm] + L-Cysteine [extracellular]. Amino Acid-Polyamine-Organocation (APC) TCDB:2.A.3.8.15, encoded by Slc7a9.
- L-Alanine [extracellular] + L-Arginine [cytoplasm] + Sodium [extracellular] + 0.24205 prot_A0A1D5RMA4 [cytoplasm] => L-Alanine [cytoplasm] + L-Arginine [extracellular] + Sodium [cytoplasm]. Y+LAT2 Utilized transport, encoded by Slc7a6.
- L-Arginine [extracellular] + L-Leucine [cytoplasm] + 0.643035 prot_F7AUJ6 [cytoplasm] => L-Arginine [cytoplasm] + L-Leucine [extracellular]. Amino Acid-Polyamine-Organocation (APC) TCDB:2.A.3.8.15, encoded by Slc7a9.
- L-Arginine [cytoplasm] + L-Glutamine [extracellular] + Sodium [extracellular] + 0.24205 prot_A0A1D5RMA4 [cytoplasm] => L-Arginine [extracellular] + L-Glutamine [cytoplasm] + Sodium [cytoplasm]. Y+LAT2 Utilized transport, encoded by Slc7a6.
- L-Arginine [extracellular] + L-Proline [cytoplasm] + 0.0457531 prot_F7AUJ6 [cytoplasm] => L-Arginine [cytoplasm] + L-Proline [extracellular]. Amino Acid-Polyamine-Organocation (APC) TCDB:2.A.3.8.15, encoded by Slc7a9.
- L-Arginine [cytoplasm] + Sodium [extracellular] + 0.24205 prot_A0A1D5RMA4 [cytoplasm] + L-Serine [extracellular] => L-Arginine [extracellular] + Sodium [cytoplasm] + L-Serine [cytoplasm]. Y+LAT2 Utilized transport, encoded by Slc7a6.
- L-Arginine [extracellular] + L-Asparagine [cytoplasm] + 0.643035 prot_F7AUJ6 [cytoplasm] => L-Arginine [cytoplasm] + L-Asparagine [extracellular]. Amino Acid-Polyamine-Organocation (APC) TCDB:2.A.3.8.15, encoded by Slc7a9.
- L-Arginine [cytoplasm] + L-Methionine [extracellular] + Sodium [extracellular] + 0.24205 prot_A0A1D5RMA4 [cytoplasm] => L-Arginine [extracellular] + L-Methionine [cytoplasm] + Sodium [cytoplasm]. Y+LAT2 Utilized transport, encoded by Slc7a6.
- L-Arginine [extracellular] + 0.643035 prot_F7AUJ6 [cytoplasm] + L-Valine [cytoplasm] => L-Arginine [cytoplasm] + L-Valine [extracellular]. Amino Acid-Polyamine-Organocation (APC) TCDB:2.A.3.8.15, encoded by Slc7a9.
- L-Arginine [cytoplasm] + Sodium [extracellular] + 0.24205 prot_A0A1D5RMA4 [cytoplasm] + L-Tryptophan [extracellular] => L-Arginine [extracellular] + Sodium [cytoplasm] + L-Tryptophan [cytoplasm]. Y+LAT2 Utilized transport, encoded by Slc7a6.
- L-Arginine [extracellular] + 0.643035 prot_F7AUJ6 [cytoplasm] + L-Threonine [cytoplasm] => L-Arginine [cytoplasm] + L-Threonine [extracellular]. Amino Acid-Polyamine-Organocation (APC) TCDB:2.A.3.8.15, encoded by Slc7a9.
- L-Arginine [cytoplasm] + Sodium [extracellular] + L-Phenylalanine [extracellular] + 0.205266 prot_A0A1D5RMA4 [cytoplasm] => L-Arginine [extracellular] + Sodium [cytoplasm] + L-Phenylalanine [cytoplasm]. Y+LAT2 Utilized transport, encoded by Slc7a6.
- L-Arginine [extracellular] + L-Homoserine [cytoplasm] + 0.643035 prot_F7AUJ6 [cytoplasm] => L-Arginine [cytoplasm] + L-Homoserine [extracellular]. Amino Acid-Polyamine-Organocation (APC) TCDB:2.A.3.8.15, encoded by Slc7a9.
- L-Arginine [cytoplasm] + Sodium [extracellular] + 0.24205 prot_A0A1D5RMA4 [cytoplasm] + L-Tyrosine [extracellular] => L-Arginine [extracellular] + Sodium [cytoplasm] + L-Tyrosine [cytoplasm]. Y+LAT2 Utilized transport, encoded by Slc7a6.
- L-Arginine [extracellular] + L-Isoleucine [cytoplasm] + 0.643035 prot_F7AUJ6 [cytoplasm] => L-Arginine [cytoplasm] + L-Isoleucine [extracellular]. Amino Acid-Polyamine-Organocation (APC) TCDB:2.A.3.8.15, encoded by Slc7a9.
- L-Arginine [cytoplasm] + L-Cysteine [extracellular] + Sodium [extracellular] + 0.24205 prot_A0A1D5RMA4 [cytoplasm] => L-Arginine [extracellular] + L-Cysteine [cytoplasm] + Sodium [cytoplasm]. Y+LAT2 Utilized transport, encoded by Slc7a6.
- L-Asparagine [extracellular] + L-Cysteine [cytoplasm] + Sodium [extracellular] + 5.21957 prot_Q3UFR4 [cytoplasm] => L-Asparagine [cytoplasm] + L-Cysteine [extracellular] + Sodium [cytoplasm]. L-cysteine/L-asparagine Na-dependent exchange (Asn-L in), encoded by Slc1a5.
- L-Asparagine [cytoplasm] + L-Phenylalanine [extracellular] + 8.96439 prot_Q9QXW9 [cytoplasm] => L-Asparagine [extracellular] + L-Phenylalanine [cytoplasm]. Transport of L-Asparagine into the cell and efflux of L-Phenylalanine out of the cell by LAT2 on the basolateral surfaces of kidney and intestine and Amino Acid-Polyamine-Organocation (APC) TCDB:2.A.3.8.1 (reversible), encoded by Slc7a8.
- L-Asparagine [extracellular] + Chloride [extracellular] + 2 Sodium [extracellular] + 6.49357 prot_Q9JMA9 [cytoplasm] => L-Asparagine [cytoplasm] + Chloride [cytoplasm] + 2 Sodium [cytoplasm]. Transport of L-Asparagine into the intestinal cells by ATB0 transporter, encoded by Slc6a14.
- L-Asparagine [cytoplasm] + Proton [extracellular] + 2 Sodium [cytoplasm] + 24.5851 prot_Q3U1J0 [cytoplasm] => L-Asparagine [extracellular] + Proton [cytoplasm] + 2 Sodium [extracellular]. Asparagine transport (Na, H coupled) (reversible), encoded by Slc38a5.
- L-Asparagine [extracellular] + Chloride [extracellular] + Sodium [extracellular] + 0.863382 prot_O88576 [cytoplasm] + 0.312658 prot_Q9ESG4 [cytoplasm] => L-Asparagine [cytoplasm] + Chloride [cytoplasm] + Sodium [cytoplasm]. Asparagine Transport by B0At3, encoded by Slc6a18 and Cltrn.
- L-Asparagine [cytoplasm] + Proton [extracellular] + 2 Sodium [cytoplasm] + 5.27578 prot_Q9DCP2 [cytoplasm] => L-Asparagine [extracellular] + Proton [cytoplasm] + 2 Sodium [extracellular]. Asparagine transport (Na, H coupled) (reversible), encoded by Slc38a3.
- L-Asparagine [extracellular] + L-Glutamine [cytoplasm] + Sodium [extracellular] + 2.86207 prot_Q3UFR4 [cytoplasm] => L-Asparagine [cytoplasm] + L-Glutamine [extracellular] + Sodium [cytoplasm]. L-glutamine/L-asparagine Na-dependent exchange (Asn-L in), encoded by Slc1a5.
- L-Asparagine [cytoplasm] + L-Cysteine [extracellular] + Sodium [extracellular] + 5.21957 prot_Q3UFR4 [cytoplasm] => L-Asparagine [extracellular] + L-Cysteine [cytoplasm] + Sodium [cytoplasm]. L-cysteine/L-asparagine Na-dependent exchange (Cys-L in), encoded by Slc1a5.
- L-Asparagine [extracellular] + L-Phenylalanine [cytoplasm] + 8.96439 prot_Q9QXW9 [cytoplasm] => L-Asparagine [cytoplasm] + L-Phenylalanine [extracellular]. Transport of L-Asparagine into the cell and efflux of L-Phenylalanine out of the cell by LAT2 on the basolateral surfaces of kidney and intestine and Amino Acid-Polyamine-Organocation (APC) TCDB:2.A.3.8.1, encoded by Slc7a8.
- L-Asparagine [cytoplasm] + L-Glutamine [extracellular] + Sodium [extracellular] + 2.86207 prot_Q3UFR4 [cytoplasm] => L-Asparagine [extracellular] + L-Glutamine [cytoplasm] + Sodium [cytoplasm]. L-glutamine/L-asparagine Na-dependent exchange (Gln-L in), encoded by Slc1a5.
- L-Asparagine [extracellular] + Sodium [extracellular] + 5.21957 prot_Q3UFR4 [cytoplasm] + L-Serine [cytoplasm] => L-Asparagine [cytoplasm] + Sodium [cytoplasm] + L-Serine [extracellular]. L-serine/L-asparagine Na-dependent exchange (Asn-L in), encoded by Slc1a5.
- L-Asparagine [cytoplasm] + Sodium [extracellular] + 5.21957 prot_Q3UFR4 [cytoplasm] + L-Serine [extracellular] => L-Asparagine [extracellular] + Sodium [cytoplasm] + L-Serine [cytoplasm]. L-serine/L-asparagine Na-dependent exchange (Ser-L in), encoded by Slc1a5.
- L-Asparagine [extracellular] + Sodium [extracellular] + 5.21957 prot_Q3UFR4 [cytoplasm] + L-Threonine [cytoplasm] => L-Asparagine [cytoplasm] + Sodium [cytoplasm] + L-Threonine [extracellular]. L-threonine/L-asparagine Na-dependent exchange (Asn-L in), encoded by Slc1a5.
- L-Asparagine [cytoplasm] + Sodium [extracellular] + 5.21957 prot_Q3UFR4 [cytoplasm] + L-Threonine [extracellular] => L-Asparagine [extracellular] + Sodium [cytoplasm] + L-Threonine [cytoplasm]. L-threonine/L-asparagine Na-dependent exchange (Thr-L in), encoded by Slc1a5.
- L-Asparagine [extracellular] + Sodium [extracellular] + 9.80322 prot_Q8K2P7 [cytoplasm] => L-Asparagine [cytoplasm] + Sodium [cytoplasm]. L-asparagine transport in via sodium symport, encoded by Slc38a1.
- L-Asparagine [cytoplasm] + Glycine [extracellular] + 18.3888 prot_Q3UG45 [cytoplasm] => L-Asparagine [extracellular] + Glycine [cytoplasm]. Amino Acid-Polyamine-Organocation (APC) TCDB:2.A.3.8.1, encoded by Slc7a5.
- L-Asparagine [extracellular] + Sodium [extracellular] + 6.49357 prot_Q9JMA9 [cytoplasm] => L-Asparagine [cytoplasm] + Sodium [cytoplasm]. L-asparagine transport in via sodium symport, encoded by Slc6a14.
- L-Asparagine [cytoplasm] + L-Glutamine [extracellular] + 1.9724 prot_Q3UG45 [cytoplasm] => L-Asparagine [extracellular] + L-Glutamine [cytoplasm]. Amino Acid-Polyamine-Organocation (APC) TCDB:2.A.3.8.1, encoded by Slc7a5.
- L-Asparagine [extracellular] + Sodium [extracellular] + 6.0411 prot_Q8CFE6 [cytoplasm] => L-Asparagine [cytoplasm] + Sodium [cytoplasm]. L-asparagine transport in via sodium symport, encoded by Slc38a2.
- L-Asparagine [cytoplasm] + 18.3888 prot_Q3UG45 [cytoplasm] + L-Serine [extracellular] => L-Asparagine [extracellular] + L-Serine [cytoplasm]. Amino Acid-Polyamine-Organocation (APC) TCDB:2.A.3.8.1, encoded by Slc7a5.
- L-Asparagine [extracellular] + Sodium [extracellular] + 0.00457942 prot_Q9CVZ0 [cytoplasm] => L-Asparagine [cytoplasm] + Sodium [cytoplasm]. L-asparagine transport in via sodium symport, encoded by Slc38a4.
- L-Asparagine [cytoplasm] + L-Methionine [extracellular] + 9.14773 prot_Q3UG45 [cytoplasm] => L-Asparagine [extracellular] + L-Methionine [cytoplasm]. Amino Acid-Polyamine-Organocation (APC) TCDB:2.A.3.8.1, encoded by Slc7a5.
- L-Asparagine [extracellular] + Sodium [extracellular] + 1.35092 prot_Q3TRY2 [cytoplasm] + 0.558237 prot_Q9ESG4 [cytoplasm] => L-Asparagine [cytoplasm] + Sodium [cytoplasm]. L-asparagine transport in via sodium symport, encoded by Slc6a19 and Cltrn.
- L-Asparagine [cytoplasm] + 18.3888 prot_Q3UG45 [cytoplasm] + L-Tryptophan [extracellular] => L-Asparagine [extracellular] + L-Tryptophan [cytoplasm]. Amino Acid-Polyamine-Organocation (APC) TCDB:2.A.3.8.1, encoded by Slc7a5.
- L-Asparagine [extracellular] + Sodium [extracellular] + 1.89995 prot_C7ECU2 [cytoplasm] + 1.27574 prot_Q3TRY2 [cytoplasm] => L-Asparagine [cytoplasm] + Sodium [cytoplasm]. L-asparagine transport in via sodium symport, encoded by Slc6a19 and Ace2.
- L-Asparagine [cytoplasm] + 13.2496 prot_Q3UG45 [cytoplasm] + L-Tyrosine [extracellular] => L-Asparagine [extracellular] + L-Tyrosine [cytoplasm]. Amino Acid-Polyamine-Organocation (APC) TCDB:2.A.3.8.1, encoded by Slc7a5.
- L-Asparagine [extracellular] + Proton [cytoplasm] + 2 Sodium [extracellular] + 24.5851 prot_Q3U1J0 [cytoplasm] => L-Asparagine [cytoplasm] + Proton [extracellular] + 2 Sodium [cytoplasm]. Asparagine transport (Na, H coupled), encoded by Slc38a5.
- L-Asparagine [cytoplasm] + L-Cysteine [extracellular] + 18.3888 prot_Q3UG45 [cytoplasm] => L-Asparagine [extracellular] + L-Cysteine [cytoplasm]. Amino Acid-Polyamine-Organocation (APC) TCDB:2.A.3.8.1, encoded by Slc7a5.
- L-Asparagine [extracellular] + Proton [cytoplasm] + 2 Sodium [extracellular] + 5.27578 prot_Q9DCP2 [cytoplasm] => L-Asparagine [cytoplasm] + Proton [extracellular] + 2 Sodium [cytoplasm]. Asparagine transport (Na, H coupled), encoded by Slc38a3.
- L-Asparagine [cytoplasm] + L-Leucine [extracellular] + 8.63402 prot_Q3UG45 [cytoplasm] => L-Asparagine [extracellular] + L-Leucine [cytoplasm]. Amino Acid-Polyamine-Organocation (APC) TCDB:2.A.3.8.1, encoded by Slc7a5.
- L-Asparagine [extracellular] + Glycine [cytoplasm] + 18.3888 prot_Q3UG45 [cytoplasm] => L-Asparagine [cytoplasm] + Glycine [extracellular]. Amino Acid-Polyamine-Organocation (APC) TCDB:2.A.3.8.1 (reversible), encoded by Slc7a5.
- L-Asparagine [cytoplasm] + L-Proline [extracellular] + 1.22443 prot_Q3UG45 [cytoplasm] => L-Asparagine [extracellular] + L-Proline [cytoplasm]. Amino Acid-Polyamine-Organocation (APC) TCDB:2.A.3.8.1, encoded by Slc7a5.
- L-Asparagine [extracellular] + L-Glutamine [cytoplasm] + 1.9724 prot_Q3UG45 [cytoplasm] => L-Asparagine [cytoplasm] + L-Glutamine [extracellular]. Amino Acid-Polyamine-Organocation (APC) TCDB:2.A.3.8.1 (reversible), encoded by Slc7a5.
- L-Asparagine [cytoplasm] + 18.3888 prot_Q3UG45 [cytoplasm] + L-Valine [extracellular] => L-Asparagine [extracellular] + L-Valine [cytoplasm]. Amino Acid-Polyamine-Organocation (APC) TCDB:2.A.3.8.1 (reversible), encoded by Slc7a5.
- L-Asparagine [extracellular] + 18.3888 prot_Q3UG45 [cytoplasm] + L-Serine [cytoplasm] => L-Asparagine [cytoplasm] + L-Serine [extracellular]. Amino Acid-Polyamine-Organocation (APC) TCDB:2.A.3.8.1 (reversible), encoded by Slc7a5.
- L-Asparagine [cytoplasm] + 18.3888 prot_Q3UG45 [cytoplasm] + L-Threonine [extracellular] => L-Asparagine [extracellular] + L-Threonine [cytoplasm]. Amino Acid-Polyamine-Organocation (APC) TCDB:2.A.3.8.1 (reversible), encoded by Slc7a5.
- L-Asparagine [extracellular] + L-Methionine [cytoplasm] + 9.14773 prot_Q3UG45 [cytoplasm] => L-Asparagine [cytoplasm] + L-Methionine [extracellular]. Amino Acid-Polyamine-Organocation (APC) TCDB:2.A.3.8.1 (reversible), encoded by Slc7a5.
- L-Asparagine [cytoplasm] + L-Homoserine [extracellular] + 18.3888 prot_Q3UG45 [cytoplasm] => L-Asparagine [extracellular] + L-Homoserine [cytoplasm]. Amino Acid-Polyamine-Organocation (APC) TCDB:2.A.3.8.1 (reversible), encoded by Slc7a5.
- L-Asparagine [extracellular] + 18.3888 prot_Q3UG45 [cytoplasm] + L-Tryptophan [cytoplasm] => L-Asparagine [cytoplasm] + L-Tryptophan [extracellular]. Amino Acid-Polyamine-Organocation (APC) TCDB:2.A.3.8.1 (reversible), encoded by Slc7a5.
- L-Asparagine [cytoplasm] + L-Isoleucine [extracellular] + 18.3888 prot_Q3UG45 [cytoplasm] => L-Asparagine [extracellular] + L-Isoleucine [cytoplasm]. Amino Acid-Polyamine-Organocation (APC) TCDB:2.A.3.8.1 (reversible), encoded by Slc7a5.
- L-Asparagine [extracellular] + 13.2496 prot_Q3UG45 [cytoplasm] + L-Tyrosine [cytoplasm] => L-Asparagine [cytoplasm] + L-Tyrosine [extracellular]. Amino Acid-Polyamine-Organocation (APC) TCDB:2.A.3.8.1 (reversible), encoded by Slc7a5.
- L-Asparagine [cytoplasm] + Glycine [extracellular] + Sodium [extracellular] + 0.593327 prot_A0A1D5RMA4 [cytoplasm] => L-Asparagine [extracellular] + Glycine [cytoplasm] + Sodium [cytoplasm]. Y+LAT2 Utilized transport, encoded by Slc7a6.
- L-Asparagine [extracellular] + L-Cysteine [cytoplasm] + 18.3888 prot_Q3UG45 [cytoplasm] => L-Asparagine [cytoplasm] + L-Cysteine [extracellular]. Amino Acid-Polyamine-Organocation (APC) TCDB:2.A.3.8.1 (reversible), encoded by Slc7a5.
- L-Asparagine [cytoplasm] + L-Methionine [extracellular] + Sodium [extracellular] + 0.390777 prot_A0A1D5RMA4 [cytoplasm] => L-Asparagine [extracellular] + L-Methionine [cytoplasm] + Sodium [cytoplasm]. Y+LAT2 Utilized transport, encoded by Slc7a6.
- L-Asparagine [extracellular] + L-Leucine [cytoplasm] + 8.63402 prot_Q3UG45 [cytoplasm] => L-Asparagine [cytoplasm] + L-Leucine [extracellular]. Amino Acid-Polyamine-Organocation (APC) TCDB:2.A.3.8.1 (reversible), encoded by Slc7a5.
- L-Asparagine [cytoplasm] + Sodium [extracellular] + 0.555858 prot_A0A1D5RMA4 [cytoplasm] + L-Tryptophan [extracellular] => L-Asparagine [extracellular] + Sodium [cytoplasm] + L-Tryptophan [cytoplasm]. Y+LAT2 Utilized transport, encoded by Slc7a6.
- L-Asparagine [extracellular] + L-Proline [cytoplasm] + 1.22443 prot_Q3UG45 [cytoplasm] => L-Asparagine [cytoplasm] + L-Proline [extracellular]. Amino Acid-Polyamine-Organocation (APC) TCDB:2.A.3.8.1 (reversible), encoded by Slc7a5.
- L-Asparagine [cytoplasm] + Sodium [extracellular] + L-Phenylalanine [extracellular] + 0.205266 prot_A0A1D5RMA4 [cytoplasm] => L-Asparagine [extracellular] + Sodium [cytoplasm] + L-Phenylalanine [cytoplasm]. Y+LAT2 Utilized transport, encoded by Slc7a6.
- L-Asparagine [extracellular] + 18.3888 prot_Q3UG45 [cytoplasm] + L-Valine [cytoplasm] => L-Asparagine [cytoplasm] + L-Valine [extracellular]. Amino Acid-Polyamine-Organocation (APC) TCDB:2.A.3.8.1, encoded by Slc7a5.
- L-Asparagine [cytoplasm] + Sodium [extracellular] + 0.249061 prot_A0A1D5RMA4 [cytoplasm] + L-Tyrosine [extracellular] => L-Asparagine [extracellular] + Sodium [cytoplasm] + L-Tyrosine [cytoplasm]. Y+LAT2 Utilized transport, encoded by Slc7a6.
- L-Asparagine [extracellular] + 18.3888 prot_Q3UG45 [cytoplasm] + L-Threonine [cytoplasm] => L-Asparagine [cytoplasm] + L-Threonine [extracellular]. Amino Acid-Polyamine-Organocation (APC) TCDB:2.A.3.8.1, encoded by Slc7a5.
- L-Asparagine [cytoplasm] + L-Leucine [extracellular] + Sodium [extracellular] + 0.477838 prot_A0A1D5RMA4 [cytoplasm] => L-Asparagine [extracellular] + L-Leucine [cytoplasm] + Sodium [cytoplasm]. Y+LAT2 Utilized transport, encoded by Slc7a6.
- L-Asparagine [extracellular] + L-Homoserine [cytoplasm] + 18.3888 prot_Q3UG45 [cytoplasm] => L-Asparagine [cytoplasm] + L-Homoserine [extracellular]. Amino Acid-Polyamine-Organocation (APC) TCDB:2.A.3.8.1, encoded by Slc7a5.
- L-Asparagine [cytoplasm] + Sodium [extracellular] + L-Proline [extracellular] + 0.286707 prot_A0A1D5RMA4 [cytoplasm] => L-Asparagine [extracellular] + Sodium [cytoplasm] + L-Proline [cytoplasm]. Y+LAT2 Utilized transport, encoded by Slc7a6.
- L-Asparagine [extracellular] + L-Isoleucine [cytoplasm] + 18.3888 prot_Q3UG45 [cytoplasm] => L-Asparagine [cytoplasm] + L-Isoleucine [extracellular]. Amino Acid-Polyamine-Organocation (APC) TCDB:2.A.3.8.1, encoded by Slc7a5.
- L-Asparagine [cytoplasm] + Sodium [extracellular] + 0.593327 prot_A0A1D5RMA4 [cytoplasm] + L-Valine [extracellular] => L-Asparagine [extracellular] + Sodium [cytoplasm] + L-Valine [cytoplasm]. Y+LAT2 Utilized transport, encoded by Slc7a6.
- L-Asparagine [extracellular] + Glycine [cytoplasm] + Sodium [extracellular] + 0.593327 prot_A0A1D5RMA4 [cytoplasm] => L-Asparagine [cytoplasm] + Glycine [extracellular] + Sodium [cytoplasm]. Y+LAT2 Utilized transport, encoded by Slc7a6.
- L-Asparagine [cytoplasm] + L-Homoserine [extracellular] + Sodium [extracellular] + 0.593327 prot_A0A1D5RMA4 [cytoplasm] => L-Asparagine [extracellular] + L-Homoserine [cytoplasm] + Sodium [cytoplasm]. Y+LAT2 Utilized transport, encoded by Slc7a6.
- L-Asparagine [extracellular] + L-Methionine [cytoplasm] + Sodium [extracellular] + 0.390777 prot_A0A1D5RMA4 [cytoplasm] => L-Asparagine [cytoplasm] + L-Methionine [extracellular] + Sodium [cytoplasm]. Y+LAT2 Utilized transport, encoded by Slc7a6.
- L-Asparagine [cytoplasm] + L-Isoleucine [extracellular] + Sodium [extracellular] + 0.593327 prot_A0A1D5RMA4 [cytoplasm] => L-Asparagine [extracellular] + L-Isoleucine [cytoplasm] + Sodium [cytoplasm]. Y+LAT2 Utilized transport, encoded by Slc7a6.
- L-Asparagine [extracellular] + Sodium [extracellular] + 0.555858 prot_A0A1D5RMA4 [cytoplasm] + L-Tryptophan [cytoplasm] => L-Asparagine [cytoplasm] + Sodium [cytoplasm] + L-Tryptophan [extracellular]. Y+LAT2 Utilized transport, encoded by Slc7a6.
- L-Asparagine [cytoplasm] + L-Lysine [extracellular] + 1.05769 prot_F7AUJ6 [cytoplasm] => L-Asparagine [extracellular] + L-Lysine [cytoplasm]. Amino Acid-Polyamine-Organocation (APC) TCDB:2.A.3.8.15, encoded by Slc7a9.
- L-Asparagine [extracellular] + Sodium [extracellular] + L-Phenylalanine [cytoplasm] + 0.205266 prot_A0A1D5RMA4 [cytoplasm] => L-Asparagine [cytoplasm] + Sodium [cytoplasm] + L-Phenylalanine [extracellular]. Y+LAT2 Utilized transport, encoded by Slc7a6.
- L-Asparagine [cytoplasm] + Ornithine [extracellular] + 0.635156 prot_F7AUJ6 [cytoplasm] => L-Asparagine [extracellular] + Ornithine [cytoplasm]. Amino Acid-Polyamine-Organocation (APC) TCDB:2.A.3.8.15, encoded by Slc7a9.
- L-Asparagine [extracellular] + Sodium [extracellular] + 0.249061 prot_A0A1D5RMA4 [cytoplasm] + L-Tyrosine [cytoplasm] => L-Asparagine [cytoplasm] + Sodium [cytoplasm] + L-Tyrosine [extracellular]. Y+LAT2 Utilized transport, encoded by Slc7a6.
- L-Asparagine [cytoplasm] + L-Histidine [extracellular] + 3.04599 prot_F7AUJ6 [cytoplasm] => L-Asparagine [extracellular] + L-Histidine [cytoplasm]. Amino Acid-Polyamine-Organocation (APC) TCDB:2.A.3.8.15, encoded by Slc7a9.
- L-Asparagine [extracellular] + L-Leucine [cytoplasm] + Sodium [extracellular] + 0.477838 prot_A0A1D5RMA4 [cytoplasm] => L-Asparagine [cytoplasm] + L-Leucine [extracellular] + Sodium [cytoplasm]. Y+LAT2 Utilized transport, encoded by Slc7a6.
- L-Asparagine [cytoplasm] + L-Citrulline [extracellular] + 0.106384 prot_F7AUJ6 [cytoplasm] => L-Asparagine [extracellular] + L-Citrulline [cytoplasm]. Amino Acid-Polyamine-Organocation (APC) TCDB:2.A.3.8.15, encoded by Slc7a9.
- L-Asparagine [extracellular] + Sodium [extracellular] + L-Proline [cytoplasm] + 0.286707 prot_A0A1D5RMA4 [cytoplasm] => L-Asparagine [cytoplasm] + Sodium [cytoplasm] + L-Proline [extracellular]. Y+LAT2 Utilized transport, encoded by Slc7a6.
- L-Asparagine [cytoplasm] + 5.8732 prot_Q8BSM7 [cytoplasm] => L-Asparagine [extracellular]. Major Facilitator(MFS) TCDB:2.A.1.44.1 (reversible), encoded by Slc43a1.
- L-Asparagine [extracellular] + Sodium [extracellular] + 0.593327 prot_A0A1D5RMA4 [cytoplasm] + L-Valine [cytoplasm] => L-Asparagine [cytoplasm] + Sodium [cytoplasm] + L-Valine [extracellular]. Y+LAT2 Utilized transport, encoded by Slc7a6.
- Chloride [extracellular] + 2 Sodium [extracellular] + 8.20304 prot_Q9JMA9 [cytoplasm] + L-Valine [extracellular] => Chloride [cytoplasm] + 2 Sodium [cytoplasm] + L-Valine [cytoplasm]. Transport of L-Valine into the intestinal cells by ATB0 transporter, encoded by Slc6a14.
- 4-Aminobutanoate [cytoplasm] + Chloride [cytoplasm] + Sodium [cytoplasm] + 3.96141 prot_P31651 [cytoplasm] => 4-Aminobutanoate [extracellular] + Chloride [extracellular] + Sodium [extracellular]. GABA Transport by Bgt (reversible), encoded by Slc6a12.
- 4-Aminobutanoate [extracellular] + Proton [extracellular] + 22.24 prot_Q8K4D3 [cytoplasm] => 4-Aminobutanoate [cytoplasm] + Proton [cytoplasm]. 4 aminobutyrate reversible transport in via proton symport, encoded by Slc36a1.
- 4-Aminobutanoate [cytoplasm] + Proton [cytoplasm] + 22.24 prot_Q8K4D3 [cytoplasm] => 4-Aminobutanoate [extracellular] + Proton [extracellular]. 4 aminobutyrate reversible transport in via proton symport (reversible), encoded by Slc36a1.
- 4-Aminobutanoate [extracellular] + 2 Sodium [extracellular] + 23.9313 prot_P31648 [cytoplasm] => 4-Aminobutanoate [cytoplasm] + 2 Sodium [cytoplasm]. ABUTt4 LPAREN 2 RPAREN r, encoded by Slc6a1.
- 4-Aminobutanoate [cytoplasm] + 2 Sodium [cytoplasm] + 23.9313 prot_P31648 [cytoplasm] => 4-Aminobutanoate [extracellular] + 2 Sodium [extracellular]. ABUTt4 LPAREN 2 RPAREN r (reversible), encoded by Slc6a1.
- 4-Aminobutanoate [extracellular] + 2 Sodium [extracellular] + 40.6051 prot_P31650 [cytoplasm] => 4-Aminobutanoate [cytoplasm] + 2 Sodium [cytoplasm]. ABUTt4 LPAREN 2 RPAREN r, encoded by Slc6a11.
- 4-Aminobutanoate [cytoplasm] + 2 Sodium [cytoplasm] + 40.6051 prot_P31650 [cytoplasm] => 4-Aminobutanoate [extracellular] + 2 Sodium [extracellular]. ABUTt4 LPAREN 2 RPAREN r (reversible), encoded by Slc6a11.
- 4-Aminobutanoate [extracellular] + 2 Sodium [extracellular] + 6.79615 prot_P31649 [cytoplasm] => 4-Aminobutanoate [cytoplasm] + 2 Sodium [cytoplasm]. ABUTt4 LPAREN 2 RPAREN r, encoded by Slc6a13.
- 4-Aminobutanoate [cytoplasm] + 2 Sodium [cytoplasm] + 6.79615 prot_P31649 [cytoplasm] => 4-Aminobutanoate [extracellular] + 2 Sodium [extracellular]. ABUTt4 LPAREN 2 RPAREN r (reversible), encoded by Slc6a13.
- 4-Aminobutanoate [extracellular] + 2 Sodium [extracellular] + 3.96141 prot_P31651 [cytoplasm] => 4-Aminobutanoate [cytoplasm] + 2 Sodium [cytoplasm]. ABUTt4 LPAREN 2 RPAREN r, encoded by Slc6a12.
- 4-Aminobutanoate [cytoplasm] + 2 Sodium [cytoplasm] + 3.96141 prot_P31651 [cytoplasm] => 4-Aminobutanoate [extracellular] + 2 Sodium [extracellular]. ABUTt4 LPAREN 2 RPAREN r (reversible), encoded by Slc6a12.
- 4-Aminobutanoate [extracellular] + Chloride [extracellular] + Sodium [extracellular] + 3.96141 prot_P31651 [cytoplasm] => 4-Aminobutanoate [cytoplasm] + Chloride [cytoplasm] + Sodium [cytoplasm]. GABA Transport by Bgt, encoded by Slc6a12.
- 4-Aminobutanoate [cytoplasm] + Adenosine Triphosphate [cytoplasm] + Water [cytoplasm] + 1.61748 prot_O35633 [cytoplasm] => 4-Aminobutanoate [extracellular] + Adenosine Diphosphate [cytoplasm] + Proton [cytoplasm] + Orthophosphate [cytoplasm]. GABA Secretion via Secretory Vesicle (ATP Driven), encoded by Slc32a1.
- 4-Aminobutanoate [extracellular] + 2 Chloride [extracellular] + 3 Sodium [extracellular] + 3.96141 prot_P31651 [cytoplasm] => 4-Aminobutanoate [cytoplasm] + 2 Chloride [cytoplasm] + 3 Sodium [cytoplasm]. HMR 9604, encoded by Slc6a12.
- Chloride [cytoplasm] + Glycine [cytoplasm] + 2 Sodium [cytoplasm] + 0.184514 prot_E9Q036 [cytoplasm] => Chloride [extracellular] + Glycine [extracellular] + 2 Sodium [extracellular]. GLYt7 LPAREN 211 RPAREN r (reversible), encoded by Slc6a9.
- Beta-Alanine [extracellular] + Chloride [extracellular] + 2 Sodium [extracellular] + 0.476816 prot_O35316 [cytoplasm] => Beta-Alanine [cytoplasm] + Chloride [cytoplasm] + 2 Sodium [cytoplasm]. Transport of beta alanine into the intestinal cells by beta transport system, encoded by Slc6a6.
- Beta-Alanine [cytoplasm] + Adenosine Triphosphate [cytoplasm] + Water [cytoplasm] + 0.972185 prot_O35633 [cytoplasm] => Adenosine Diphosphate [cytoplasm] + Beta-Alanine [extracellular] + Proton [cytoplasm] + Orthophosphate [cytoplasm]. B-Alanine Secretion via Secretory Vesicle (ATP Driven), encoded by Slc32a1.
- Beta-Alanine [extracellular] + Proton [extracellular] + 14.0187 prot_Q8K4D3 [cytoplasm] => Beta-Alanine [cytoplasm] + Proton [cytoplasm]. Beta Alanine transport in via proton symport, encoded by Slc36a1.
- Beta-Alanine [cytoplasm] => Beta-Alanine [extracellular]. Amino acid transporter ATB0+ Facilitated diffusion, no gene assigned.
- Beta-Alanine [extracellular] + 2 Chloride [extracellular] + 3 Sodium [extracellular] + 1.77902 prot_P31651 [cytoplasm] => Beta-Alanine [cytoplasm] + 2 Chloride [cytoplasm] + 3 Sodium [cytoplasm]. HMR 9602, encoded by Slc6a12.
- Chloride [cytoplasm] + Glycine [cytoplasm] + 3 Sodium [cytoplasm] + 31.622 prot_Q761V0 [cytoplasm] => Chloride [extracellular] + Glycine [extracellular] + 3 Sodium [extracellular]. GLYt7 LPAREN 311 RPAREN r (reversible), encoded by Slc6a5.
- Chloride [extracellular] + Glycine Betaine [extracellular] + Sodium [extracellular] + 1.021 prot_P31651 [cytoplasm] => Chloride [cytoplasm] + Glycine Betaine [cytoplasm] + Sodium [cytoplasm]. Betaine Transport by Bgt, encoded by Slc6a12.
- Malonate [extracellular] + Chloride [cytoplasm] => Malonate [cytoplasm] + Chloride [extracellular]. Malonate Transport, Antiport with Chloride (reversible), no gene assigned.
- Malonate [cytoplasm] + Chloride [extracellular] => Malonate [extracellular] + Chloride [cytoplasm]. Malonate Transport, Antiport with Chloride, no gene assigned.
- Malonate [extracellular] + Bicarbonate [cytoplasm] => Malonate [cytoplasm] + Bicarbonate [extracellular]. Malonate Transport, Antiport with Bicarbonate (reversible), no gene assigned.
- Malonate [cytoplasm] + Bicarbonate [extracellular] => Malonate [extracellular] + Bicarbonate [cytoplasm]. Malonate Transport, Antiport with Bicarbonate, no gene assigned.
- Malonate [extracellular] => Malonate [cytoplasm]. HMR 7903 (reversible), no gene assigned.
- Malonate [cytoplasm] => Malonate [extracellular]. HMR 7903, no gene assigned.
- 12-Dehydrocholic acid; 12-Oxodeoxycholic acid; 12oxo-3alpha,7alpha-Dihydroxy-5beta-cholan-24-oic acid [extracellular] + Bicarbonate [cytoplasm] + 3.6889 prot_A0A0N4SUN2 [cytoplasm] => 12-Dehydrocholic acid; 12-Oxodeoxycholic acid; 12oxo-3alpha,7alpha-Dihydroxy-5beta-cholan-24-oic acid [cytoplasm] + Bicarbonate [extracellular]. 12-Dehydrocholic acid transport via bicarbonate countertransport, encoded by Slco1b2.
- 12-Dehydrocholic acid; 12-Oxodeoxycholic acid; 12oxo-3alpha,7alpha-Dihydroxy-5beta-cholan-24-oic acid [cytoplasm] + Adenosine Triphosphate [cytoplasm] + Water [cytoplasm] + 86.4976 prot_Q9CVX4 [cytoplasm] => 12-Dehydrocholic acid; 12-Oxodeoxycholic acid; 12oxo-3alpha,7alpha-Dihydroxy-5beta-cholan-24-oic acid [extracellular] + Adenosine Diphosphate [cytoplasm] + Proton [cytoplasm] + Orthophosphate [cytoplasm]. 12-Dehydrocholic acid ABC bile acid transporter, encoded by Abcc3.
- 12-Dehydrocholic acid; 12-Oxodeoxycholic acid; 12oxo-3alpha,7alpha-Dihydroxy-5beta-cholan-24-oic acid [extracellular] + 2 Sodium [extracellular] + 1.04434 prot_A0A8V5KH54 [cytoplasm] => 12-Dehydrocholic acid; 12-Oxodeoxycholic acid; 12oxo-3alpha,7alpha-Dihydroxy-5beta-cholan-24-oic acid [cytoplasm] + 2 Sodium [cytoplasm]. 12-Dehydrocholic acid transport via sodium cotransport, encoded by Slc10a1.
- 12-Dehydrocholic acid; 12-Oxodeoxycholic acid; 12oxo-3alpha,7alpha-Dihydroxy-5beta-cholan-24-oic acid [cytoplasm] + Adenosine Triphosphate [cytoplasm] + Water [cytoplasm] + 33.9895 prot_Q9JL39 [cytoplasm] => 12-Dehydrocholic acid; 12-Oxodeoxycholic acid; 12oxo-3alpha,7alpha-Dihydroxy-5beta-cholan-24-oic acid [extracellular] + Adenosine Diphosphate [cytoplasm] + Proton [cytoplasm] + Orthophosphate [cytoplasm]. 12-Dehydrocholic acid ABC bile acid transporter, encoded by Abcb11.
- 12-Dehydrocholic acid; 12-Oxodeoxycholic acid; 12oxo-3alpha,7alpha-Dihydroxy-5beta-cholan-24-oic acid [extracellular] + 2 Sodium [extracellular] + 1.14157 prot_P70172 [cytoplasm] => 12-Dehydrocholic acid; 12-Oxodeoxycholic acid; 12oxo-3alpha,7alpha-Dihydroxy-5beta-cholan-24-oic acid [cytoplasm] + 2 Sodium [cytoplasm]. 12-Dehydrocholic acid transport via sodium cotransport, encoded by Slc10a2.